3,6-anhydro-alpha-L-galactopyranose degradation in Clostridiales bacterium
Subsystem of Generated by homology with MetaCyc database (JunGeng/Microbiota-D3), a genome-scale metabolic model of Clostridiales bacterium. It holds 5 reactions and 12 genes.

1. 3,6-anhydro-L-galactonate cycloisomerase (RXN-15893), EC 5.5.1.25
   3,6-anhydro-L-galactonate -> 2-dehydro-3-deoxy-L-galactonate  (system)
   Genes: WP_008717635.1

2. 2-dehydro-3-deoxy-L-galactonate 5-dehydrogenase (RXN-16964), EC 1.1.1.389
   2-dehydro-3-deoxy-L-galactonate + NAD+ -> 3-deoxy-D-glycero-2,5-hexodiulosonate + NADH + H+  (system)
   Genes: WP_008721167.1

3. 2,5-didehydro-3-deoxy-L-galactonate 5-reductase;2-dehydro-3-deoxy-D-gluconate 5-dehydrogenase;2-keto-3-deoxy-D-gluconate dehydrogenase (1.1.1.127-RXN), EC 1.1.1.127
   2-dehydro-3-deoxy-D-gluconate + NAD+ <-> 3-deoxy-D-glycero-2,5-hexodiulosonate + NADH + H+  (system)
   Genes: WP_008718243.1 or WP_008720877.1 or WP_008721165.1 or WP_008722540.1 or WP_008723173.1 or WP_008723913.1

4. 2-keto-3-deoxygluconate kinase;2-dehydro-3-deoxygluconokinase;2-keto-3-deoxy-gluconate kinase;2-dehydro-3-deoxy-D-gluconate kinase;2-dehydro-3-deoxygluconate kinase (DEOXYGLUCONOKIN-RXN), EC 2.7.1.178, 2.7.1.45
   2-dehydro-3-deoxy-D-gluconate + ATP -> 2-dehydro-3-deoxy-D-gluconate 6-phosphate + ADP + H+  (system)
   Genes: WP_008716699.1 or WP_085952075.1

5. 2-dehydro-3-deoxy-D-gluconate-6-phosphate aldolase;2-keto-3-deoxygluconate 6-phosphate aldolase;2-dehydro-3-deoxy-phosphogluconate aldolase;2-dehydro-3-deoxy-D-gluconate-6-phosphate D-glyceraldehyde-3-phosphate-lyase (pyruvate-forming) (KDPGALDOL-RXN), EC 4.1.2.55, 4.1.2.14
   2-dehydro-3-deoxy-D-gluconate 6-phosphate -> D-glyceraldehyde 3-phosphate + pyruvate  (system)
   Genes: WP_008716701.1 or WP_008724606.1

Genes: WP_008716701.1, WP_008724606.1, WP_008717635.1, WP_008716699.1, WP_085952075.1, WP_008718243.1, WP_008720877.1, WP_008721165.1, WP_008722540.1, WP_008723173.1, WP_008723913.1, WP_008721167.1